# Nitrogen cycle - Labrenzia sp. VG12
KEGG pathway labr01310
Organism: Labrenzia sp. VG12 (Prokaryotes > Bacteria > Alphaproteobacteria > Labrenzia)
Projected from a reference pathway through KEGG orthologs, so not all of it need apply to this organism.
Class: Pathway map

## Assimilatory nitrate reduction, nitrate => ammonia (module M00531, complete in this genome)
Step 1: Nitrate => Nitrite. Nitrite + Acceptor + H2O <=> Nitrate + Reduced acceptor (R00798, EC 1.7.99.-). Catalysed by assimilatory nitrate reductase catalytic subunit: CHH27_27315.
Step 2: Nitrite => Ammonia. Ammonia + 3 NAD+ + 2 H2O <=> Nitrite + 3 NADH + 3 H+ (R00787, EC 1.7.1.4). Catalysed by nitrite reductase [NAD(P)H] small subunit: nirD (CHH27_27310); nitrite reductase [NAD(P)H] large subunit: CHH27_27305. Alternatively: Ammonia + 3 NADP+ + 2 H2O <=> Nitrite + 3 NADPH + 3 H+ (R00789, EC 1.7.1.4). Catalysed by nitrite reductase [NAD(P)H] small subunit: nirD; nitrite reductase [NAD(P)H] large subunit: CHH27_27305.

## Modules complete in this genome
Assimilatory nitrate reduction, nitrate => ammonia (M00531)
